# Cardiolipin Biosynthesis CL(a-13:0/i-14:0/17:0/i-18:0) (PW522857)

Organism: Mus musculus
Category: Metabolic
Propagated by homology from PW397002

## Summary
Cardiolipin (CL) is an important component of the inner mitochondrial membrane where it constitutes about 20% of the total lipid composition. It is essential for the optimal function of numerous enzymes that are involved in mitochondrial energy metabolism (Wikipedia). Cardiolipin biosynthesis occurs mainly in the mitochondria, but there also exists an alternative synthesis route for CDP-diacylglycerol that takes place in the endoplasmic reticulum. This second route may supplement this pathway. All membrane-localized enzymes are coloured dark green in the image. First, dihydroxyacetone phosphate (or glycerone phosphate) from glycolysis is used by the cytosolic enzyme glycerol-3-phosphate dehydrogenase [NAD(+)] to synthesize sn-glycerol 3-phosphate. Second, the mitochondrial outer membrane enzyme glycerol-3-phosphate acyltransferase esterifies an acyl-group to the sn-1 position of sn-glycerol 3-phosphate to form 1-acyl-sn-glycerol 3-phosphate (lysophosphatidic acid or LPA). Third, the enzyme 1-acyl-sn-glycerol-3-phosphate acyltransferase converts LPA into phosphatidic acid (PA or 1,2-diacyl-sn-glycerol 3-phosphate) by esterifying an acyl-group to the sn-2 position of the glycerol backbone. PA is then transferred to the inner mitochondrial membrane to continue cardiolipin synthesis. Fourth, magnesium-dependent phosphatidate cytidylyltransferase catalyzes the conversion of PA into CDP-diacylglycerol. Fifth, CDP-diacylglycerol--glycerol-3-phosphate 3-phosphatidyltransferase synthesizes phosphatidylglycerophosphate (PGP). Sixth, phosphatidylglycerophosphatase and protein-tyrosine phosphatase dephosphorylates PGP to form phosphatidylglycerol (PG). Last, cardiolipin synthase catalyzes the synthesis of cardiolipin by transferring a phosphatidyl group from a second CDP-diacylglycerol to PG. It requires a divalent metal cation cofactor.

## Proteins
Glycerol-3-phosphate dehydrogenase [NAD(+)], cytoplasmic (Gpd1, P13707); Glycerol-3-phosphate dehydrogenase [NAD(+)], cytoplasmic (Gpd1, Q5DTS5); 1-Acyl-sn-glycerol-3-phosphate acyltransferase epsilon (Agpat5, Q9D1E8); 1-acyl-sn-glycerol-3-phosphate acyltransferase epsilon (Agpat5, Q8CGN6); Phosphatidate cytidylyltransferase 2 (Cds2, Q99L43); Phosphatidate cytidylyltransferase 2 (Cds2, Q6NSU1); CDP-diacylglycerol--glycerol-3-phosphate 3-phosphatidyltransferase, mitochondrial (Pgs1, Q8BHF7); CDP-diacylglycerol--glycerol-3-phosphate 3-phosphatidyltransferase, mitochondrial (Pgs1, Q8R4R7); Phosphatidylglycerophosphatase and protein-tyrosine phosphatase 1 (Ptpmt1, Q66GT5); Phosphatidylglycerophosphatase and protein-tyrosine phosphatase 1 (Ptpmt1, Q9D622); Glycerol-3-phosphate acyltransferase; Cardiolipin synthase

## Genes in the diagram
Gpam, Crls1

## Metabolites
Anteisotridecanoyl-CoA; CDP-DG(a-13:0/i-14:0); Coenzyme A; Cytidine monophosphate; Cytidine triphosphate; Dihydroxyacetone phosphate; Glycerol 3-phosphate; Hydrogen Ion; Isotetradecanoyl-CoA; LysoPA(a-13:0/0:0); NAD; NADH; PA(a-13:0/i-14:0); PG(16:0/16:0); PGP(a-13:0/i-14:0); Phosphate; Pyrophosphate; Water

## Reactions among these elements
1. Dihydroxyacetone phosphate + NADH => Glycerol 3-phosphate + NAD; catalysed by Glycerol-3-phosphate dehydrogenase [NAD(+)], cytoplasmic (Gpd1)
2. Anteisotridecanoyl-CoA + Glycerol 3-phosphate => Coenzyme A + LysoPA(a-13:0/0:0); catalysed by Glycerol-3-phosphate acyltransferase
3. LysoPA(a-13:0/0:0) + Isotetradecanoyl-CoA => PA(a-13:0/i-14:0) + Coenzyme A; catalysed by 1-Acyl-sn-glycerol-3-phosphate acyltransferase epsilon
4. Cytidine triphosphate + PA(a-13:0/i-14:0) => Pyrophosphate + CDP-DG(a-13:0/i-14:0); catalysed by Phosphatidate cytidylyltransferase 2
5. CDP-DG(a-13:0/i-14:0) + Glycerol 3-phosphate => PGP(a-13:0/i-14:0) + Cytidine monophosphate; catalysed by CDP-diacylglycerol--glycerol-3-phosphate 3-phosphatidyltransferase, mitochondrial